Reactions with no subsystem in an organism or community that the file does not name
Subsystem of EColiCore2 (ECC2) (SysBioChalmers/GEM2CB_model), a genome-scale metabolic model of an organism or community that the file does not name. It holds 2 reactions.

1. Ec_biomass_iJO1366_core_53p95M
   0.000223 10-Formyltetrahydrofolate [cytosol] + 2.6e-05 [2Fe-2S]iron-sulfurcluster [cytosol] + 0.000223 2-Octaprenyl-6-hydroxyphenol [cytosol] + 0.00026 [4Fe-4S]iron-sulfurcluster [cytosol] + 0.51369 L-Alanine [cytosol] + 0.000223 S-Adenosyl-L-methionine [cytosol] + 0.29579 L-Arginine [cytosol] + 0.24105 L-Asparagine [cytosol] + 0.24105 L-Aspartate [cytosol] + 54.1248 ATP [cytosol] + 0.000122 bis-molybdopteringuaninedinucleotide [cytosol] + 2e-06 Biotin [cytosol] + 0.005205 Calcium [cytosol] + 0.005205 Chloride [cytosol] + 0.000576 CoenzymeA [cytosol] + 2.5e-05 Co2+ [cytosol] + 0.13351 CTP [cytosol] + 0.000709 Cu2+ [cytosol] + 0.09158 L-Cysteine [cytosol] + 0.026166 dATP [cytosol] + 0.027017 dCTP [cytosol] + 0.027017 dGTP [cytosol] + 0.026166 dTTP [cytosol] + 0.000223 Flavinadeninedinucleotideoxidized [cytosol] + 0.006715 Fe2+ [cytosol] + 0.007808 Fe3+ [cytosol] + 0.26316 L-Glutamine [cytosol] + 0.26316 L-Glutamate [cytosol] + 0.61264 Glycine [cytosol] + 0.2151 GTP [cytosol] + 48.6015 H2O [cytosol] + 0.094738 L-Histidine [cytosol] + 0.29053 L-Isoleucine [cytosol] + 0.19519 potassium [cytosol] + 0.45053 L-Leucine [cytosol] + 0.34316 L-Lysine [cytosol] + 0.15369 L-Methionine [cytosol] + 0.008675 magnesium [cytosol] + 0.000223 5,10-Methylenetetrahydrofolate [cytosol] + 0.000691 Mn2+ [cytosol] + 7e-06 Molybdate [cytosol] + 0.001831 Nicotinamideadeninedinucleotide [cytosol] + 0.000447 Nicotinamideadeninedinucleotidephosphate [cytosol] + 0.013013 Ammonium [cytosol] + 0.000323 nickel [cytosol] + 0.017868 phosphatidylethanolamine(dihexadecanoyl,n-C16:0) [cytosol] + 0.054154 phosphatidylethanolamine(dihexadec-9enoyl,n-C16:1) [cytosol] + 0.18527 L-Phenylalanine [cytosol] + 0.000223 Protoheme [cytosol] + 0.22106 L-Proline [cytosol] + 0.000223 Pyridoxal5#-phosphate [cytosol] + 0.000223 Riboflavin [cytosol] + 0.21579 L-Serine [cytosol] + 0.000223 Siroheme [cytosol] + 0.004338 Sulfate [cytosol] + 0.000223 5,6,7,8-Tetrahydrofolate [cytosol] + 0.000223 Thiaminediphosphate [cytosol] + 0.25369 L-Threonine [cytosol] + 0.056843 L-Tryptophan [cytosol] + 0.1379 L-Tyrosine [cytosol] + 5.5e-05 Undecaprenyldiphosphate [cytosol] + 0.1441 UTP [cytosol] + 0.42316 L-Valine [cytosol] + 0.000341 Zinc [cytosol] + 0.019456 KDO(2)-lipidIV(A) [extracellular space] + 0.013894 twodisacharidelinkedmureinunits,pentapeptidecrosslinkedtetrapeptide(A2pm-D-ala)(middleofchain) [periplasm] + 0.045946 phosphatidylethanolamine(dihexadecanoyl,n-C16:0) [periplasm] + 0.02106 phosphatidylethanolamine(dihexadec-9enoyl,n-C16:1) [periplasm] => 53.95 ADP [cytosol] + 53.95 H+ [cytosol] + 53.9457 Phosphate [cytosol] + 0.7739 Diphosphate [cytosol] + Biomass [external_Species]

2. Glutaredoxin reductase (GRXR), EC 1.8.4.2
   glutaredoxin(oxidized) + 2 Reducedglutathione => glutaredoxin(reduced) + Oxidizedglutathione  (cytosol)